Recon4_OVCA (SysBioChalmers/EnzymeConstrained_humanModels): Acyl-CoA hydrolysis
Organism: Homo sapiens
61 reactions and 8 genes.

1. HMR_0154, EC 3.1.2.2
   H2O + propanoyl-CoA -> CoA + propanoate  (cytosol)
   Genes: ACOT7 or ACOT2 or ACOT9 or BAAT or ACOT4 or ACOT1 or ACOT6

2. HMR_0189, EC 3.1.2.2
   H2O + lauroyl-CoA -> CoA + lauric acid  (cytosol)
   Genes: ACOT7 or ACOT2 or BAAT or ACOT4 or ACOT1 or ACOT6

3. Palmitoyl Coenzyme A Hydrolase (HMR_0193), EC 3.1.2.2
   H2O + tridecanoyl-CoA -> CoA + tridecylic acid  (cytosol)
   Genes: ACOT7 or ACOT2 or BAAT or ACOT4 or ACOT1 or ACOT6

4. HMR_0197, EC 3.1.2.2
   H2O + myristoyl-CoA -> CoA + myristic acid  (cytosol)
   Genes: ACOT7 or ACOT2 or BAAT or ACOT4 or ACOT1 or ACOT6

5. Palmitoyl Coenzyme A Hydrolase (HMR_0201), EC 3.1.2.2
   (9E)-tetradecenoyl-CoA + H2O -> (9E)-tetradecenoic acid + CoA  (cytosol)
   Genes: ACOT7 or ACOT2 or BAAT or ACOT4 or ACOT1 or ACOT6

6. Palmitoyl Coenzyme A Hydrolase (HMR_0206), EC 3.1.2.2
   (7Z)-tetradecenoyl-CoA + H2O -> (7Z)-tetradecenoic acid + CoA  (cytosol)
   Genes: ACOT7 or ACOT2 or BAAT or ACOT4 or ACOT1 or ACOT6

7. Palmitoyl Coenzyme A Hydrolase (HMR_0210), EC 3.1.2.2
   5-tetradecenoyl-CoA + H2O -> CoA + physeteric acid  (cytosol)
   Genes: ACOT7 or ACOT2 or BAAT or ACOT4 or ACOT1 or ACOT6

8. Palmitoyl Coenzyme A Hydrolase (HMR_0214), EC 3.1.2.2
   H2O + pentadecanoyl-CoA -> CoA + pentadecylic acid  (cytosol)
   Genes: ACOT7 or ACOT2 or BAAT or ACOT4 or ACOT1 or ACOT6

9. HMR_0223, EC 3.1.2.2
   H2O + palmitoyl-CoA -> CoA + palmitate  (cytosol)
   Genes: ACOT7 or ACOT2 or BAAT or ACOT4 or ACOT1 or ACOT6

10. HMR_0230, EC 3.1.2.2
   H2O + palmitoleoyl-CoA -> CoA + palmitolate  (cytosol)
   Genes: ACOT7 or ACOT2 or BAAT or ACOT4 or ACOT1 or ACOT6

11. Palmitoyl Coenzyme A Hydrolase (HMR_0234), EC 3.1.2.2
   7-hexadecenoyl-CoA + H2O -> 7-palmitoleic acid + CoA  (cytosol)
   Genes: ACOT7 or ACOT2 or BAAT or ACOT4 or ACOT1 or ACOT6

12. Palmitoyl Coenzyme A Hydrolase (HMR_0238), EC 3.1.2.2
   H2O + heptadecanoyl-CoA -> CoA + margaric acid  (cytosol)
   Genes: ACOT7 or ACOT2 or BAAT or ACOT4 or ACOT1 or ACOT6

13. Palmitoyl Coenzyme A Hydrolase (HMR_0242), EC 3.1.2.2
   (10Z)-heptadecenoyl-CoA + H2O -> (10Z)-heptadecenoic acid + CoA  (cytosol)
   Genes: ACOT7 or ACOT2 or BAAT or ACOT4 or ACOT1 or ACOT6

14. Palmitoyl Coenzyme A Hydrolase (HMR_0246), EC 3.1.2.2
   9-heptadecenoyl-CoA + H2O -> 9-heptadecylenic acid + CoA  (cytosol)
   Genes: ACOT7 or ACOT2 or BAAT or ACOT4 or ACOT1 or ACOT6

15. HMR_0250, EC 3.1.2.2
   H2O + stearoyl-CoA -> CoA + stearate  (cytosol)
   Genes: ACOT7 or ACOT2 or BAAT or ACOT4 or ACOT1 or ACOT6

16. Palmitoyl Coenzyme A Hydrolase (HMR_0256), EC 3.1.2.2
   (13Z)-octadecenoyl-CoA + H2O -> (13Z)-octadecenoic acid + CoA  (cytosol)
   Genes: ACOT7 or ACOT2 or BAAT or ACOT4 or ACOT1 or ACOT6

17. Palmitoyl Coenzyme A Hydrolase (HMR_0260), EC 3.1.2.2
   cis-vaccenoyl-CoA + H2O -> cis-vaccenic acid + CoA  (cytosol)
   Genes: ACOT7 or ACOT2 or BAAT or ACOT4 or ACOT1 or ACOT6

18. HMR_0264, EC 3.1.2.2
   H2O + oleoyl-CoA -> CoA + oleate  (cytosol)
   Genes: ACOT7 or ACOT2 or BAAT or ACOT4 or ACOT1 or ACOT6

19. Palmitoyl Coenzyme A Hydrolase (HMR_0268), EC 3.1.2.2
   (9E)-octadecenoyl-CoA + H2O -> CoA + elaidate  (cytosol)
   Genes: ACOT7 or ACOT2 or BAAT or ACOT4 or ACOT1 or ACOT6

20. Palmitoyl Coenzyme A Hydrolase (HMR_0272), EC 3.1.2.2
   (7Z)-octadecenoyl-CoA + H2O -> (7Z)-octadecenoic acid + CoA  (cytosol)
   Genes: ACOT7 or ACOT2 or BAAT or ACOT4 or ACOT1 or ACOT6

21. Palmitoyl Coenzyme A Hydrolase (HMR_0276), EC 3.1.2.2
   (6Z,9Z)-octadecadienoyl-CoA + H2O -> (6Z,9Z)-octadecadienoic acid + CoA  (cytosol)
   Genes: ACOT7 or ACOT2 or BAAT or ACOT4 or ACOT1 or ACOT6

22. Palmitoyl Coenzyme A Hydrolase (HMR_0280), EC 3.1.2.2
   H2O + nonadecanoyl-CoA -> CoA + nonadecylic acid  (cytosol)
   Genes: ACOT7 or ACOT2 or BAAT or ACOT4 or ACOT1 or ACOT6

23. HMR_0284, EC 3.1.2.2
   eicosanoyl-CoA + H2O -> CoA + eicosanoate  (cytosol)
   Genes: ACOT7 or ACOT2 or BAAT or ACOT4 or ACOT1 or ACOT6

24. Palmitoyl Coenzyme A Hydrolase (HMR_0290), EC 3.1.2.2
   (13Z)-eicosenoyl-CoA + H2O -> (13Z)-eicosenoic acid + CoA  (cytosol)
   Genes: ACOT7 or ACOT2 or BAAT or ACOT4 or ACOT1 or ACOT6

25. HMR_0294, EC 3.1.2.2
   (11Z)-eicosenoyl-CoA + H2O -> cis-gondoic acid + CoA  (cytosol)
   Genes: ACOT7 or ACOT2 or BAAT or ACOT4 or ACOT1 or ACOT6

26. Palmitoyl Coenzyme A Hydrolase (HMR_0298), EC 3.1.2.2
   9-eicosenoyl-CoA + H2O -> 9-eicosenoic acid + CoA  (cytosol)
   Genes: ACOT7 or ACOT2 or BAAT or ACOT4 or ACOT1 or ACOT6

27. Palmitoyl Coenzyme A Hydrolase (HMR_0302), EC 3.1.2.2
   (8Z,11Z)-eicosadienoyl-CoA + H2O -> 8,11-eicosadienoic acid + CoA  (cytosol)
   Genes: ACOT7 or ACOT2 or BAAT or ACOT4 or ACOT1 or ACOT6

28. Palmitoyl Coenzyme A Hydrolase (HMR_0306), EC 3.1.2.2
   (5Z,8Z,11Z)-eicosatrienoyl-CoA + H2O -> CoA + mead acid  (cytosol)
   Genes: ACOT7 or ACOT2 or BAAT or ACOT4 or ACOT1 or ACOT6

29. Palmitoyl Coenzyme A Hydrolase (HMR_0310), EC 3.1.2.2
   H2O + heneicosanoyl-CoA -> CoA + henicosanoic acid  (cytosol)
   Genes: ACOT7 or ACOT2 or BAAT or ACOT4 or ACOT1 or ACOT6

30. HMR_0314, EC 3.1.2.2
   docosanoyl-CoA + H2O -> behenic acid + CoA  (cytosol)
   Genes: ACOT7 or ACOT2 or BAAT or ACOT4 or ACOT1 or ACOT6

31. HMR_0320, EC 3.1.2.2
   (13Z)-docosenoyl-CoA + H2O -> cis-erucic acid + CoA  (cytosol)
   Genes: ACOT7 or ACOT2 or BAAT or ACOT4 or ACOT1 or ACOT6

32. Palmitoyl Coenzyme A Hydrolase (HMR_0324), EC 3.1.2.2
   (11Z)-docosenoyl-CoA + H2O -> cis-cetoleic acid + CoA  (cytosol)
   Genes: ACOT7 or ACOT2 or BAAT or ACOT4 or ACOT1 or ACOT6

33. Palmitoyl Coenzyme A Hydrolase (HMR_0328), EC 3.1.2.2
   H2O + tricosanoyl-CoA -> CoA + tricosanoic acid  (cytosol)
   Genes: ACOT7 or ACOT2 or BAAT or ACOT4 or ACOT1 or ACOT6

34. HMR_0332, EC 3.1.2.2
   H2O + tetracosanoyl-CoA -> CoA + lignocerate  (cytosol)
   Genes: ACOT7 or ACOT2 or BAAT or ACOT4 or ACOT1 or ACOT6

35. HMR_0338, EC 3.1.2.2
   (15Z)-tetracosenoyl-CoA + H2O -> CoA + nervonic acid  (cytosol)
   Genes: ACOT7 or ACOT2 or BAAT or ACOT4 or ACOT1 or ACOT6

36. HMR_0342, EC 3.1.2.2
   H2O + hexacosanoyl-CoA -> cerotic acid + CoA  (cytosol)
   Genes: ACOT7 or ACOT2 or BAAT or ACOT4 or ACOT1 or ACOT6

37. Palmitoyl Coenzyme A Hydrolase (HMR_0346), EC 3.1.2.2
   H2O + hexacosenoyl-CoA -> CoA + ximenic acid  (cytosol)
   Genes: ACOT7 or ACOT2 or BAAT or ACOT4 or ACOT1 or ACOT6

38. HMR_0350, EC 3.1.2.2
   H2O + linolenoyl-CoA -> CoA + linolenate  (cytosol)
   Genes: ACOT7 or ACOT2 or BAAT or ACOT4 or ACOT1 or ACOT6

39. Palmitoyl Coenzyme A Hydrolase (HMR_0354), EC 3.1.2.2
   (6Z,9Z,12Z,15Z)-octadecatetraenoyl-CoA + H2O -> CoA + stearidonic acid  (cytosol)
   Genes: ACOT7 or ACOT2 or BAAT or ACOT4 or ACOT1 or ACOT6

40. Palmitoyl Coenzyme A Hydrolase (HMR_0358), EC 3.1.2.2
   (8Z,11Z,14Z,17Z)-eicosatetraenoyl-CoA + H2O -> CoA + omega-3-arachidonic acid  (cytosol)
   Genes: ACOT7 or ACOT2 or BAAT or ACOT4 or ACOT1 or ACOT6

41. Palmitoyl Coenzyme A Hydrolase (HMR_0362), EC 3.1.2.2
   (5Z,8Z,11Z,14Z,17Z)-eicosapentaenoyl-CoA + H2O -> CoA + EPA  (cytosol)
   Genes: ACOT7 or ACOT2 or BAAT or ACOT4 or ACOT1 or ACOT6

42. Palmitoyl Coenzyme A Hydrolase (HMR_0366), EC 3.1.2.2
   (7Z,10Z,13Z,16Z,19Z)-docosapentaenoyl-CoA + H2O -> CoA + DPA  (cytosol)
   Genes: ACOT7 or ACOT2 or BAAT or ACOT4 or ACOT1 or ACOT6

43. Palmitoyl Coenzyme A Hydrolase (HMR_0370), EC 3.1.2.2
   (9Z,12Z,15Z,18Z,21Z)-tetracosapentaenoyl-CoA + H2O -> (9Z,12Z,15Z,18Z,21Z)-TPA + CoA  (cytosol)
   Genes: ACOT7 or ACOT2 or BAAT or ACOT4 or ACOT1 or ACOT6

44. Palmitoyl Coenzyme A Hydrolase (HMR_0374), EC 3.1.2.2
   (6Z,9Z,12Z,15Z,18Z,21Z)-tetracosahexaenoyl-CoA + H2O -> (6Z,9Z,12Z,15Z,18Z,21Z)-THA + CoA  (cytosol)
   Genes: ACOT7 or ACOT2 or BAAT or ACOT4 or ACOT1 or ACOT6

45. Palmitoyl Coenzyme A Hydrolase (HMR_0378), EC 3.1.2.2
   (4Z,7Z,10Z,13Z,16Z,19Z)-docosahexaenoyl-CoA + H2O -> CoA + DHA  (cytosol)
   Genes: ACOT7 or ACOT2 or BAAT or ACOT4 or ACOT1 or ACOT6

46. Palmitoyl Coenzyme A Hydrolase (HMR_0382), EC 3.1.2.2
   (11Z,14Z,17Z)-eicosatrienoyl-CoA + H2O -> (11Z,14Z,17Z)-eicosatrienoic acid + CoA  (cytosol)
   Genes: ACOT7 or ACOT2 or BAAT or ACOT4 or ACOT1 or ACOT6

47. Palmitoyl Coenzyme A Hydrolase (HMR_0386), EC 3.1.2.2
   13,16,19-docosatrienoyl-CoA + H2O -> 13,16,19-docosatrienoic acid + CoA  (cytosol)
   Genes: ACOT7 or ACOT2 or BAAT or ACOT4 or ACOT1 or ACOT6

48. Palmitoyl Coenzyme A Hydrolase (HMR_0390), EC 3.1.2.2
   10,13,16,19-docosatetraenoyl-CoA + H2O -> 10,13,16,19-docosatetraenoic acid + CoA  (cytosol)
   Genes: ACOT7 or ACOT2 or BAAT or ACOT4 or ACOT1 or ACOT6

49. Palmitoyl Coenzyme A Hydrolase (HMR_0394), EC 3.1.2.2
   12,15,18,21-tetracosatetraenoyl-CoA + H2O -> 12,15,18,21-tetracosatetraenoic acid + CoA  (cytosol)
   Genes: ACOT7 or ACOT2 or BAAT or ACOT4 or ACOT1 or ACOT6

50. HMR_0398, EC 3.1.2.2
   H2O + linoleoyl-CoA -> CoA + linoleate  (cytosol)
   Genes: ACOT7 or ACOT2 or BAAT or ACOT4 or ACOT1 or ACOT6

51. HMR_0402, EC 3.1.2.2
   gamma-linolenoyl-CoA + H2O -> CoA + gamma-linolenate  (cytosol)
   Genes: ACOT7 or ACOT2 or BAAT or ACOT4 or ACOT1 or ACOT6

52. Palmitoyl Coenzyme A Hydrolase (HMR_0406), EC 3.1.2.2
   dihomo-gamma-linolenoyl-CoA + H2O -> CoA + dihomo-gamma-linolenate  (cytosol)
   Genes: ACOT7 or ACOT2 or BAAT or ACOT4 or ACOT1 or ACOT6

53. Palmitoyl Coenzyme A Hydrolase (HMR_0410), EC 3.1.2.2
   arachidonyl-CoA + H2O -> arachidonate + CoA  (cytosol)
   Genes: ACOT7 or ACOT2 or BAAT or ACOT4 or ACOT1 or ACOT6

54. Palmitoyl Coenzyme A Hydrolase (HMR_0414), EC 3.1.2.2
   (7Z,10Z,13Z,16Z)-docosatetraenoyl-CoA + H2O -> adrenic acid + CoA  (cytosol)
   Genes: ACOT7 or ACOT2 or BAAT or ACOT4 or ACOT1 or ACOT6

55. Palmitoyl Coenzyme A Hydrolase (HMR_0418), EC 3.1.2.2
   (9Z,12Z,15Z,18Z)-tetracosatetraenoyl-CoA + H2O -> (9Z,12Z,15Z,18Z)-TTA + CoA  (cytosol)
   Genes: ACOT7 or ACOT2 or BAAT or ACOT4 or ACOT1 or ACOT6

56. Palmitoyl Coenzyme A Hydrolase (HMR_0422), EC 3.1.2.2
   (6Z,9Z,12Z,15Z,18Z)-tetracosapentaenoyl-CoA + H2O -> (6Z,9Z,12Z,15Z,18Z)-TPA + CoA  (cytosol)
   Genes: ACOT7 or ACOT2 or BAAT or ACOT4 or ACOT1 or ACOT6

57. Palmitoyl Coenzyme A Hydrolase (HMR_0426), EC 3.1.2.2
   (4Z,7Z,10Z,13Z,16Z)-docosapentaenoyl-CoA + H2O -> (4Z,7Z,10Z,13Z,16Z)-DPA + CoA  (cytosol)
   Genes: ACOT7 or ACOT2 or BAAT or ACOT4 or ACOT1 or ACOT6

58. Palmitoyl Coenzyme A Hydrolase (HMR_0430), EC 3.1.2.2
   (11Z,14Z)-eicosadienoyl-CoA + H2O -> (11Z,14Z)-eicosadienoic acid + CoA  (cytosol)
   Genes: ACOT7 or ACOT2 or BAAT or ACOT4 or ACOT1 or ACOT6

59. Palmitoyl Coenzyme A Hydrolase (HMR_0434), EC 3.1.2.2
   (13Z,16Z)-docosadienoyl-CoA + H2O -> (13Z,16Z)-docosadienoic acid + CoA  (cytosol)
   Genes: ACOT7 or ACOT2 or BAAT or ACOT4 or ACOT1 or ACOT6

60. Palmitoyl Coenzyme A Hydrolase (HMR_0438), EC 3.1.2.2
   10,13,16-docosatrienoyl-CoA + H2O -> 10,13,16-docosatriynoic acid + CoA  (cytosol)
   Genes: ACOT7 or ACOT2 or BAAT or ACOT4 or ACOT1 or ACOT6

61. Choloyl Coenzyme A Hydrolase (HMR_3475), EC 3.1.2.27
   acetyl-CoA + H2O -> acetate + CoA  (peroxisome)
   Genes: ACOT8